Porphyrin and chlorophyll metabolism in an organism or community that the file does not name
Subsystem of cotewii_protein (tomstoten/bionetwork_project), a genome-scale metabolic model of an organism or community that the file does not name. It holds 4 reactions and 4 genes.
The model file names no subsystems; reactions are grouped by the subsystem or pathway that their identifiers have in BiGG, VMH, KEGG or MetaCyc, so a group may be only a fragment of its pathway.
The model names genes by KEGG entries, such as pth:PTH_0951. These are probably homologs, not this organism's own genes.

- S-Adenosyl-L-methionine + Cobalt-precorrin 5B <=> S-Adenosyl-homocysteine + Cobalt-precorrin 6 + H+ in the cytosol. S-Adenosyl-L-Methionine:Cobalt-Precorrin-5B (C1)-Methyltransferase (EC 2.1.1.195), encoded by pth:PTH_0951 or fpa:FPR_29210.
- tRNA-Glu + ATP + L-Glutamate <=> L-Glutamyl-tRNA-Glu + PPi + AMP + H+ in the cytosol. Glutamate--Trna Ligase (EC 6.1.1.17, 6.1.1.24), encoded by myt:MYE_03775.
- Co2+ + Sirohydrochlorin <=> Cobalt-precorrin 2 + 2 H+ in the cytosol. Anaerobic Cobalt Chelatase (EC 4.99.1.3), encoded by kal:KALB_1452.
- 4 Fe2+ + O2 + 4 H+ <=> 4 fe3 + 2 H2O in the cytosol. Fe(II):oxygen oxidoreductase (EC 1.16.3.1), no gene assigned.